Glycerolipid metabolism in Hoylesella buccalis ATCC 35310
Subsystem of 679190.3 (emmamglass/ProbioticsAndWomensHealth), a genome-scale metabolic model of Hoylesella buccalis ATCC 35310. It holds 4 reactions and 7 genes.
The model file names no subsystems; reactions are grouped by the subsystem or pathway that their identifiers have in BiGG, VMH, KEGG or MetaCyc, so a group may be only a fragment of its pathway.
The model names genes by KEGG entries, such as noa:BKM31_25620. These are probably homologs, not this organism's own genes.

- Triglyceride + CoA ⇌ Acyl-CoA + 1,2-Diacyl-sn-glycerol in the cytosol. Acyl-Coa:1,2-Diacyl-Sn-Glycerol O-Acyltransferase (EC 2.3.1.20), encoded by noa:BKM31_25620 or actw:F7P10_06055.
- 1,2-Diacyl-sn-glycerol + ATP ⇌ 1,2-diacyl-sn-glycerol 3-phosphate + ADP + H+ in the cytosol. ATP:1,2-diacylglycerol 3-phosphotransferase (EC 2.7.1.107), encoded by poc:NCTC13071_01867 or bcae:A4V03_02920.
- Diglucosyl-diacylglycerol + Phosphatidylglycerol ⇌ Glycerophosphoglycoglycerolipid + 1,2-Diacyl-sn-glycerol in the cytosol. Phosphatidylglycerol:Membrane-Derived-Oligosaccharide-D-Glucose Glycerophosphotransferase (EC 2.7.8.20), encoded by emar:D1013_12115 or cohn:KCTCHS21_57100.
- 2,3-Di-O-acyl-1-O-(6-O-alpha-D-galactosyl-beta-D-galactosyl)-D- glycerol + H2O ⇌ MGDG + alpha-D-Galactose in the cytosol. Digalactosyl-diacylglycerol galactohydrolase (EC 3.2.1.22), encoded by mrub:DEO27_002540.

Genes: poc:NCTC13071_01867, bcae:A4V03_02920, noa:BKM31_25620, actw:F7P10_06055, emar:D1013_12115, cohn:KCTCHS21_57100, mrub:DEO27_002540